Path2Models BMID000000141964: Glutathione metabolism
Organism: Cyanothece sp. (strain PCC 8802)
18 reactions and 26 genes.
The model assigns no subsystems; reactions are grouped by the KEGG pathway of their KEGG reaction, so a group may be only a fragment of its pathway. Arrows are two-way because the pipeline did not curate directions.

1. 6-phospho-D-gluconate:NADP+ 2-oxidoreductase (decarboxylating) (MNXR2793_i), EC 1.1.1.-, 1.1.1.44
   CO(2) + D-ribulose 5-phosphate(2-) + NADPH <=> 6-phosphonatooxy-D-gluconate + NADP(+)  (intracellular)
   Genes: Cyan8802_2309 or MetaCyc_GJC3_2326_MONOMER
   KEGG R01528

2. D-glucose-6-phosphate:NADP+ 1-oxidoreductase (MNXR2456_i), EC 1.1.1.49
   H(+) + 6-O-phosphono-D-glucono-1,5-lactone + NADPH <=> NADP(+) + beta-D-glucose 6-phosphate(2-)  (intracellular)
   Genes: Cyan8802_3858 or MetaCyc_GJC3_3905_MONOMER
   KEGG R00835, R02736

3. Isocitrate:NADP+ oxidoreductase (decarboxylating) (MNXR31729_i), EC 1.1.1.42
   CO(2) + 2-oxoglutarate + NADPH <=> NADP(+) + isocitrate(3-)  (intracellular)
   Genes: Cyan8802_4014
   KEGG R00267

4. glutathione:NADP+ oxidoreductase (MNXR2826_i), EC 1.6.4.2, 1.8.1.7
   H(+) + glutathione disulfide(2-) + NADPH <=> NADP(+) + 2 glutathione  (intracellular)
   Genes: Cyan8802_0414 or MetaCyc_GJC3_416_MONOMER
   KEGG R00115

5. glutathione:hydrogen-peroxide oxidoreductase (MNXR2828_i), EC 1.11.1.9
   hydrogen peroxide + 2 glutathione <=> glutathione disulfide(2-) + 2 H2O  (intracellular)
   Genes: Cyan8802_3973
   KEGG R00274

6. gamma-L-glutamyl-L-cysteine:glycine ligase (ADP-forming) (MNXR2832_i), EC 6.3.2.3
   H(+) + glutathione + ADP + phosphate <=> glycine + ATP + L-gamma-glutamyl-L-cysteinate(1-)  (intracellular)
   Genes: Cyan8802_4048 or MetaCyc_GJC3_4097_MONOMER
   KEGG R00497

7. L-glutamate:L-cysteine gamma-ligase (ADP-forming) (MNXR32879_i), EC 6.3.2.2
   H(+) + L-gamma-glutamyl-L-cysteinate(1-) + ADP + phosphate <=> ATP + L-cysteine zwitterion + L-glutamate  (intracellular)
   Genes: MetaCyc_GJC3_2283_MONOMER
   KEGG R00894

8. L-cysteinylglycine dipeptidase (MNXR718_i), EC 3.4.11.1, 3.4.11.2, 3.4.11.23, 3.4.13.-, 3.4.13.18, 3.4.13.3
   H2O + L-cysteinylglycine <=> glycine + L-cysteine zwitterion  (intracellular)
   Genes: Cyan8802_0973 or Cyan8802_3910 or MetaCyc_GJC3_3957_MONOMER
   KEGG R00899

9. R04951 (MNXR15854_i), EC 3.4.11.1, 3.4.11.2, 3.4.11.23, 3.4.13.-
   H2O + R-S-Cysteinylglycine <=> S-alkyl-L-cysteine + glycine  (intracellular)
   Genes: Cyan8802_0973 or Cyan8802_3910
   KEGG R04951

10. (5-Glutamyl)-peptide:amino-acid 5-glutamyltransferase (MNXR48635_i), EC 2.3.2.2
   H2O + R-S-Glutathione <=> H(+) + R-S-Cysteinylglycine + L-glutamate  (intracellular)
   Genes: Cyan8802_0533
   KEGG R03916

11. glutathione gamma-glutamylaminopeptidase (MNXR31648_i), EC 2.3.2.2, 3.4.11.4, 3.4.19.13
   H2O + glutathione <=> L-cysteinylglycine + L-glutamate  (intracellular)
   Genes: Cyan8802_0533
   KEGG R00494

12. glutathione:L-amino-acid 5-glutamyltransferase (MNXR54737_i), EC 2.3.2.2
   H(+) + an L-amino acid + glutathione <=> 5-L-glutamyl amino acid + L-cysteinylglycine  (intracellular)
   Genes: Cyan8802_0533 or MetaCyc_GJC3_536_MONOMER
   KEGG R01262

13. (5-L-Glutamyl)-L-amino-acid 5-glutamyltransferase (cyclizing) (MNXR54280_i), EC 2.3.2.4
   H(+) + an L-amino acid + 5-oxo-L-prolinate <=> 5-L-glutamyl amino acid  (intracellular)
   KEGG R03749

14. 5-oxo-L-proline amidohydrolase (ATP-hydrolysing) (MNXR33124_i), EC 3.5.2.9
   2 H2O + ATP + 5-oxo-L-prolinate <=> H(+) + ADP + L-glutamate + phosphate  (intracellular)
   Genes: Cyan8802_1263 or MetaCyc_GJC3_1272_MONOMER or MetaCyc_GJC3_1965_MONOMER
   KEGG R00251

15. RX:glutathione R-transferase (MNXR51629_i), EC 2.5.1.18
   hexyl group + R-S-Glutathione <=> glutathione + RX  (intracellular)
   Genes: Cyan8802_0881 or Cyan8802_1421 or Cyan8802_2181 or Cyan8802_3634 or Cyan8802_4150
   KEGG R03522

16. S-adenosylmethioninamine:spermidine 3-aminopropyltransferase (MNXR4895_i), EC 2.5.1.16, 2.5.1.22
   H(+) + 5'-S-methyl-5'-thioadenosine + spermine(4+) <=> spermidine(3+) + S-adenosylmethioninaminium  (intracellular)
   Genes: Cyan8802_2046 or MetaCyc_GJC3_2059_MONOMER
   KEGG R02869

17. S-adenosylmethioninamine:putrescine 3-aminopropyltransferase (MNXR4892_i), EC 2.5.1.16
   H(+) + spermidine(3+) + 5'-S-methyl-5'-thioadenosine <=> putrescine + S-adenosylmethioninaminium  (intracellular)
   Genes: Cyan8802_2046 or MetaCyc_GJC3_2059_MONOMER
   KEGG R01920

18. S-adenosylmethioninamine:cadaverine 3-aminopropyltransferase (MNXR60752_i), EC 2.5.1.16
   H(+) + 5'-S-methyl-5'-thioadenosine + aminopropylcadaverine <=> S-adenosylmethioninaminium + cadaverine  (intracellular)
   Genes: Cyan8802_2046
   KEGG R08359